Nicotinate and nicotinamide metabolism in Lactiplantibacillus plantarum
Subsystem of Lactobacillus plantarum strain FlyG8.1.1 (Tjmoutinho/Lactobacillus), a genome-scale metabolic model of Lactiplantibacillus plantarum. It holds 8 reactions and 9 genes.
The model file names no subsystems; reactions are grouped by the subsystem or pathway that their identifiers have in BiGG, VMH, KEGG or MetaCyc, so a group may be only a fragment of its pathway.

- H2O + Nicotinamide -> NH3 + Niacin in the cytosol. Nicotinamide amidohydrolase (EC 3.5.1.19, 3.5.1.4), encoded by 1590_._604_._peg_._2012.
- PPi + Nicotinate ribonucleotide <-> PRPP + Niacin in the cytosol. Nicotinate D-ribonucleotide:diphosphate phosphoribosyltransferase (EC 2.4.2.11), encoded by 1590_._604_._peg_._1135 or 1590_._604_._peg_._3095.
- H+ + PRPP + Quinolinate -> CO2 + PPi + Nicotinate ribonucleotide in the cytosol. Nicotinate-nucleotide:pyrophosphate phosphoribosyltransferase (carboxylating) (EC 2.4.2.19), encoded by 1590_._604_._peg_._1827.
- ATP + Nicotinate ribonucleotide <-> PPi + Deamido-NAD in the cytosol. ATP:nicotinamide-nucleotide adenylyltransferase (EC 2.7.7.1, 2.7.7.18), encoded by 1590_._604_._peg_._1014 or 1590_._604_._peg_._1014.
- ATP + NH3 + Deamido-NAD -> NAD + PPi + AMP + 2 H+ in the cytosol. deamido-NAD+:ammonia ligase (AMP-forming) (EC 6.3.1.5, 6.3.5.1), encoded by 1590_._604_._peg_._1134.
- ATP + N-Ribosylnicotinamide <-> ADP + H+ + Nicotinamide ribonucleotide in the cytosol. ATP:N-ribosylnicotinamide 5'-phosphotransferase (EC 2.7.1.22), encoded by 1590_._604_._peg_._2529 or 1590_._604_._peg_._2768.
- ATP + Nicotinamide ribonucleotide <-> NAD + PPi in the cytosol. ATP:nicotinamide-nucleotide adenylyltransferase (EC 2.7.7.1, 2.7.7.18), encoded by 1590_._604_._peg_._1014.
- ATP + NAD <-> NADP + ADP + H+ in the cytosol. ATP:NAD+ 2'-phosphotransferase (EC 2.7.1.23), encoded by 1590_._604_._peg_._1794.

Genes: 1590_._604_._peg_._1827, 1590_._604_._peg_._2012, 1590_._604_._peg_._1014, 1590_._604_._peg_._1135, 1590_._604_._peg_._3095, 1590_._604_._peg_._2529, 1590_._604_._peg_._2768, 1590_._604_._peg_._1794, 1590_._604_._peg_._1134